D-Glutamine and D-glutamate metabolism in Leptotrichia trevisanii
Subsystem of 109328.8 (emmamglass/ProbioticsAndWomensHealth), a genome-scale metabolic model of Leptotrichia trevisanii. It holds 3 reactions and 3 genes.
The model file names no subsystems; reactions are grouped by the subsystem or pathway that their identifiers have in BiGG, VMH, KEGG or MetaCyc, so a group may be only a fragment of its pathway.
The model names genes by KEGG entries, such as lte:JMUB4039_2326. These are probably homologs, not this organism's own genes.

1. UDP-N-acetylmuramate:L-alanine ligase (ADP-forming), EC 6.3.2.8
   UDP-MurNAc + ATP + L-Alanine → UDP-N-acetylmuramoyl-L-alanine + ADP + Phosphate + H+  (cytosol)
   Genes: lte:JMUB4039_2326

2. UDP-N-acetylmuramoyl-L-alanine:D-glutamate ligase(ADP-forming), EC 6.3.2.9
   D-Glutamate + UDP-N-acetylmuramoyl-L-alanine + ATP → UDP-N-acetylmuramoyl-L-alanyl-D-glutamate + ADP + Phosphate + H+  (cytosol)
   Genes: lte:JMUB4039_2329

3. Glutamate Racemase, EC 5.1.1.3
   L-Glutamate ⇌ D-Glutamate  (cytosol)
   Genes: lte:JMUB4039_0488